One subsystem of ecModel_batch (SysBioChalmers/EnzymeConstrained_humanModels), a genome-scale metabolic model of Homo sapiens: 1286 reactions and 17 genes (part 3 of 6).

reaction | equation | compartment | EC | gene rule | PMID
(No7) | 0.0095785 prot_Q9UKU0 [extracellular] + pmet_HMR_0255 [cytosol] => (13Z)-octadecenoyl-CoA [cytosol] + AMP [cytosol] + PPi [cytosol] | several | - | ACSL6 | -
(No8) | 0.0095785 prot_Q9ULC5 [extracellular] + pmet_HMR_0255 [cytosol] => (13Z)-octadecenoyl-CoA [cytosol] + AMP [cytosol] + PPi [cytosol] | several | - | ACSL5 | -
(No9) | 0.0095785 prot_A0A087WXM9 [extracellular] + pmet_HMR_0255 [cytosol] => (13Z)-octadecenoyl-CoA [cytosol] + AMP [cytosol] + PPi [cytosol] | several | - | MEIKIN | -
(arm) | AMP + cis-vaccenoyl-CoA + PPi => pmet_HMR_0259 | cytosol | - | ACSL4 or ACSBG1 or ACSL3 or ACSBG2 or SLC27A2 or ACSL1 or ACSL6 or ACSL5 or MEIKIN | -
(No1) | 0.00023148 prot_O60488 [extracellular] + pmet_HMR_0259 [cytosol] => ATP [cytosol] + cis-vaccenic acid [cytosol] + CoA [cytosol] | several | - | ACSL4 | -
(reversible) (arm) | ATP + cis-vaccenic acid + CoA => pmet_HMR_0259_REV | cytosol | - | ACSL4 or ACSBG1 or ACSL3 or ACSBG2 or SLC27A2 or ACSL1 or ACSL6 or ACSL5 or MEIKIN | -
(reversible) (No1) | 0.0095785 prot_O60488 [extracellular] + pmet_HMR_0259_REV [cytosol] => AMP [cytosol] + cis-vaccenoyl-CoA [cytosol] + PPi [cytosol] | several | - | ACSL4 | -
(reversible) (No2) | 0.0095785 prot_Q96GR2 [extracellular] + pmet_HMR_0259_REV [cytosol] => AMP [cytosol] + cis-vaccenoyl-CoA [cytosol] + PPi [cytosol] | several | - | ACSBG1 | -
(reversible) (No3) | 0.0095785 prot_O95573 [extracellular] + pmet_HMR_0259_REV [cytosol] => AMP [cytosol] + cis-vaccenoyl-CoA [cytosol] + PPi [cytosol] | several | - | ACSL3 | -
(reversible) (No4) | 0.0095785 prot_Q5FVE4 [extracellular] + pmet_HMR_0259_REV [cytosol] => AMP [cytosol] + cis-vaccenoyl-CoA [cytosol] + PPi [cytosol] | several | - | ACSBG2 | -
(reversible) (No5) | 0.0095785 prot_O14975 [extracellular] + pmet_HMR_0259_REV [cytosol] => AMP [cytosol] + cis-vaccenoyl-CoA [cytosol] + PPi [cytosol] | several | - | SLC27A2 | -
(reversible) (No6) | 0.0095785 prot_P33121 [extracellular] + pmet_HMR_0259_REV [cytosol] => AMP [cytosol] + cis-vaccenoyl-CoA [cytosol] + PPi [cytosol] | several | - | ACSL1 | -
(reversible) (No7) | 0.0095785 prot_Q9UKU0 [extracellular] + pmet_HMR_0259_REV [cytosol] => AMP [cytosol] + cis-vaccenoyl-CoA [cytosol] + PPi [cytosol] | several | - | ACSL6 | -
(reversible) (No8) | 0.0095785 prot_Q9ULC5 [extracellular] + pmet_HMR_0259_REV [cytosol] => AMP [cytosol] + cis-vaccenoyl-CoA [cytosol] + PPi [cytosol] | several | - | ACSL5 | -
(reversible) (No9) | 0.0095785 prot_A0A087WXM9 [extracellular] + pmet_HMR_0259_REV [cytosol] => AMP [cytosol] + cis-vaccenoyl-CoA [cytosol] + PPi [cytosol] | several | - | MEIKIN | -
(No2) | 0.00023148 prot_Q96GR2 [extracellular] + pmet_HMR_0259 [cytosol] => ATP [cytosol] + cis-vaccenic acid [cytosol] + CoA [cytosol] | several | - | ACSBG1 | -
(No3) | 0.00023148 prot_O95573 [extracellular] + pmet_HMR_0259 [cytosol] => ATP [cytosol] + cis-vaccenic acid [cytosol] + CoA [cytosol] | several | - | ACSL3 | -
(No4) | 0.00023148 prot_Q5FVE4 [extracellular] + pmet_HMR_0259 [cytosol] => ATP [cytosol] + cis-vaccenic acid [cytosol] + CoA [cytosol] | several | - | ACSBG2 | -
(No5) | 0.00023148 prot_O14975 [extracellular] + pmet_HMR_0259 [cytosol] => ATP [cytosol] + cis-vaccenic acid [cytosol] + CoA [cytosol] | several | - | SLC27A2 | -
(No6) | 0.00023148 prot_P33121 [extracellular] + pmet_HMR_0259 [cytosol] => ATP [cytosol] + cis-vaccenic acid [cytosol] + CoA [cytosol] | several | - | ACSL1 | -
(No7) | 0.00023148 prot_Q9UKU0 [extracellular] + pmet_HMR_0259 [cytosol] => ATP [cytosol] + cis-vaccenic acid [cytosol] + CoA [cytosol] | several | - | ACSL6 | -
(No8) | 0.00023148 prot_Q9ULC5 [extracellular] + pmet_HMR_0259 [cytosol] => ATP [cytosol] + cis-vaccenic acid [cytosol] + CoA [cytosol] | several | - | ACSL5 | -
(No9) | 0.00023148 prot_A0A087WXM9 [extracellular] + pmet_HMR_0259 [cytosol] => ATP [cytosol] + cis-vaccenic acid [cytosol] + CoA [cytosol] | several | - | MEIKIN | -
(arm) | (9E)-octadecenoyl-CoA + AMP + PPi => pmet_HMR_0267 | cytosol | - | ACSL4 or ACSBG1 or ACSL3 or ACSBG2 or SLC27A2 or ACSL1 or ACSL6 or ACSL5 or MEIKIN | -
(No1) | 0.00023148 prot_O60488 [extracellular] + pmet_HMR_0267 [cytosol] => ATP [cytosol] + CoA [cytosol] + elaidate [cytosol] | several | - | ACSL4 | -
(reversible) (arm) | ATP + CoA + elaidate => pmet_HMR_0267_REV | cytosol | - | ACSL4 or ACSBG1 or ACSL3 or ACSBG2 or SLC27A2 or ACSL1 or ACSL6 or ACSL5 or MEIKIN | -
(reversible) (No1) | 0.0095785 prot_O60488 [extracellular] + pmet_HMR_0267_REV [cytosol] => (9E)-octadecenoyl-CoA [cytosol] + AMP [cytosol] + PPi [cytosol] | several | - | ACSL4 | -
(reversible) (No2) | 0.0095785 prot_Q96GR2 [extracellular] + pmet_HMR_0267_REV [cytosol] => (9E)-octadecenoyl-CoA [cytosol] + AMP [cytosol] + PPi [cytosol] | several | - | ACSBG1 | -
(reversible) (No3) | 0.0095785 prot_O95573 [extracellular] + pmet_HMR_0267_REV [cytosol] => (9E)-octadecenoyl-CoA [cytosol] + AMP [cytosol] + PPi [cytosol] | several | - | ACSL3 | -
(reversible) (No4) | 0.0095785 prot_Q5FVE4 [extracellular] + pmet_HMR_0267_REV [cytosol] => (9E)-octadecenoyl-CoA [cytosol] + AMP [cytosol] + PPi [cytosol] | several | - | ACSBG2 | -
(reversible) (No5) | 0.0095785 prot_O14975 [extracellular] + pmet_HMR_0267_REV [cytosol] => (9E)-octadecenoyl-CoA [cytosol] + AMP [cytosol] + PPi [cytosol] | several | - | SLC27A2 | -
(reversible) (No6) | 0.0095785 prot_P33121 [extracellular] + pmet_HMR_0267_REV [cytosol] => (9E)-octadecenoyl-CoA [cytosol] + AMP [cytosol] + PPi [cytosol] | several | - | ACSL1 | -
(reversible) (No7) | 0.0095785 prot_Q9UKU0 [extracellular] + pmet_HMR_0267_REV [cytosol] => (9E)-octadecenoyl-CoA [cytosol] + AMP [cytosol] + PPi [cytosol] | several | - | ACSL6 | -
(reversible) (No8) | 0.0095785 prot_Q9ULC5 [extracellular] + pmet_HMR_0267_REV [cytosol] => (9E)-octadecenoyl-CoA [cytosol] + AMP [cytosol] + PPi [cytosol] | several | - | ACSL5 | -
(reversible) (No9) | 0.0095785 prot_A0A087WXM9 [extracellular] + pmet_HMR_0267_REV [cytosol] => (9E)-octadecenoyl-CoA [cytosol] + AMP [cytosol] + PPi [cytosol] | several | - | MEIKIN | -
(No2) | 0.00023148 prot_Q96GR2 [extracellular] + pmet_HMR_0267 [cytosol] => ATP [cytosol] + CoA [cytosol] + elaidate [cytosol] | several | - | ACSBG1 | -
(No3) | 0.00023148 prot_O95573 [extracellular] + pmet_HMR_0267 [cytosol] => ATP [cytosol] + CoA [cytosol] + elaidate [cytosol] | several | - | ACSL3 | -
(No4) | 0.00023148 prot_Q5FVE4 [extracellular] + pmet_HMR_0267 [cytosol] => ATP [cytosol] + CoA [cytosol] + elaidate [cytosol] | several | - | ACSBG2 | -
(No5) | 0.00023148 prot_O14975 [extracellular] + pmet_HMR_0267 [cytosol] => ATP [cytosol] + CoA [cytosol] + elaidate [cytosol] | several | - | SLC27A2 | -
(No6) | 0.00023148 prot_P33121 [extracellular] + pmet_HMR_0267 [cytosol] => ATP [cytosol] + CoA [cytosol] + elaidate [cytosol] | several | - | ACSL1 | -
(No7) | 0.00023148 prot_Q9UKU0 [extracellular] + pmet_HMR_0267 [cytosol] => ATP [cytosol] + CoA [cytosol] + elaidate [cytosol] | several | - | ACSL6 | -
(No8) | 0.00023148 prot_Q9ULC5 [extracellular] + pmet_HMR_0267 [cytosol] => ATP [cytosol] + CoA [cytosol] + elaidate [cytosol] | several | - | ACSL5 | -
(No9) | 0.00023148 prot_A0A087WXM9 [extracellular] + pmet_HMR_0267 [cytosol] => ATP [cytosol] + CoA [cytosol] + elaidate [cytosol] | several | - | MEIKIN | -
(arm) | (6Z,9Z)-octadecadienoic acid + ATP + CoA => pmet_HMR_0275 | cytosol | - | ACSL4 or ACSBG1 or ACSL3 or ACSBG2 or SLC27A2 or ACSL1 or ACSL6 or ACSL5 or MEIKIN | -
(No1) | 0.0095785 prot_O60488 [extracellular] + pmet_HMR_0275 [cytosol] => (6Z,9Z)-octadecadienoyl-CoA [cytosol] + AMP [cytosol] + PPi [cytosol] | several | - | ACSL4 | -
(reversible) (arm) | (6Z,9Z)-octadecadienoyl-CoA + AMP + PPi => pmet_HMR_0275_REV | cytosol | - | ACSL4 or ACSBG1 or ACSL3 or ACSBG2 or SLC27A2 or ACSL1 or ACSL6 or ACSL5 or MEIKIN | -
(reversible) (No1) | 0.00023148 prot_O60488 [extracellular] + pmet_HMR_0275_REV [cytosol] => (6Z,9Z)-octadecadienoic acid [cytosol] + ATP [cytosol] + CoA [cytosol] | several | - | ACSL4 | -
(reversible) (No2) | 0.00023148 prot_Q96GR2 [extracellular] + pmet_HMR_0275_REV [cytosol] => (6Z,9Z)-octadecadienoic acid [cytosol] + ATP [cytosol] + CoA [cytosol] | several | - | ACSBG1 | -
(reversible) (No3) | 0.00023148 prot_O95573 [extracellular] + pmet_HMR_0275_REV [cytosol] => (6Z,9Z)-octadecadienoic acid [cytosol] + ATP [cytosol] + CoA [cytosol] | several | - | ACSL3 | -
(reversible) (No4) | 0.00023148 prot_Q5FVE4 [extracellular] + pmet_HMR_0275_REV [cytosol] => (6Z,9Z)-octadecadienoic acid [cytosol] + ATP [cytosol] + CoA [cytosol] | several | - | ACSBG2 | -
(reversible) (No5) | 0.00023148 prot_O14975 [extracellular] + pmet_HMR_0275_REV [cytosol] => (6Z,9Z)-octadecadienoic acid [cytosol] + ATP [cytosol] + CoA [cytosol] | several | - | SLC27A2 | -
(reversible) (No6) | 0.00023148 prot_P33121 [extracellular] + pmet_HMR_0275_REV [cytosol] => (6Z,9Z)-octadecadienoic acid [cytosol] + ATP [cytosol] + CoA [cytosol] | several | - | ACSL1 | -
(reversible) (No7) | 0.00023148 prot_Q9UKU0 [extracellular] + pmet_HMR_0275_REV [cytosol] => (6Z,9Z)-octadecadienoic acid [cytosol] + ATP [cytosol] + CoA [cytosol] | several | - | ACSL6 | -
(reversible) (No8) | 0.00023148 prot_Q9ULC5 [extracellular] + pmet_HMR_0275_REV [cytosol] => (6Z,9Z)-octadecadienoic acid [cytosol] + ATP [cytosol] + CoA [cytosol] | several | - | ACSL5 | -
(reversible) (No9) | 0.00023148 prot_A0A087WXM9 [extracellular] + pmet_HMR_0275_REV [cytosol] => (6Z,9Z)-octadecadienoic acid [cytosol] + ATP [cytosol] + CoA [cytosol] | several | - | MEIKIN | -
(No2) | 0.0095785 prot_Q96GR2 [extracellular] + pmet_HMR_0275 [cytosol] => (6Z,9Z)-octadecadienoyl-CoA [cytosol] + AMP [cytosol] + PPi [cytosol] | several | - | ACSBG1 | -
(No3) | 0.0095785 prot_O95573 [extracellular] + pmet_HMR_0275 [cytosol] => (6Z,9Z)-octadecadienoyl-CoA [cytosol] + AMP [cytosol] + PPi [cytosol] | several | - | ACSL3 | -
(No4) | 0.0095785 prot_Q5FVE4 [extracellular] + pmet_HMR_0275 [cytosol] => (6Z,9Z)-octadecadienoyl-CoA [cytosol] + AMP [cytosol] + PPi [cytosol] | several | - | ACSBG2 | -
(No5) | 0.0095785 prot_O14975 [extracellular] + pmet_HMR_0275 [cytosol] => (6Z,9Z)-octadecadienoyl-CoA [cytosol] + AMP [cytosol] + PPi [cytosol] | several | - | SLC27A2 | -
(No6) | 0.0095785 prot_P33121 [extracellular] + pmet_HMR_0275 [cytosol] => (6Z,9Z)-octadecadienoyl-CoA [cytosol] + AMP [cytosol] + PPi [cytosol] | several | - | ACSL1 | -
(No7) | 0.0095785 prot_Q9UKU0 [extracellular] + pmet_HMR_0275 [cytosol] => (6Z,9Z)-octadecadienoyl-CoA [cytosol] + AMP [cytosol] + PPi [cytosol] | several | - | ACSL6 | -
(No8) | 0.0095785 prot_Q9ULC5 [extracellular] + pmet_HMR_0275 [cytosol] => (6Z,9Z)-octadecadienoyl-CoA [cytosol] + AMP [cytosol] + PPi [cytosol] | several | - | ACSL5 | -
(No9) | 0.0095785 prot_A0A087WXM9 [extracellular] + pmet_HMR_0275 [cytosol] => (6Z,9Z)-octadecadienoyl-CoA [cytosol] + AMP [cytosol] + PPi [cytosol] | several | - | MEIKIN | -
(arm) | AMP + nonadecanoyl-CoA + PPi => pmet_HMR_0279 | cytosol | - | ACSL4 or ACSBG1 or ACSL3 or ACSBG2 or SLC27A2 or ACSL1 or ACSL6 or ACSL5 or MEIKIN | -
(No1) | 0.00023148 prot_O60488 [extracellular] + pmet_HMR_0279 [cytosol] => ATP [cytosol] + CoA [cytosol] + nonadecylic acid [cytosol] | several | - | ACSL4 | -
(reversible) (arm) | ATP + CoA + nonadecylic acid => pmet_HMR_0279_REV | cytosol | - | ACSL4 or ACSBG1 or ACSL3 or ACSBG2 or SLC27A2 or ACSL1 or ACSL6 or ACSL5 or MEIKIN | -
(reversible) (No1) | 0.0095785 prot_O60488 [extracellular] + pmet_HMR_0279_REV [cytosol] => AMP [cytosol] + nonadecanoyl-CoA [cytosol] + PPi [cytosol] | several | - | ACSL4 | -
(reversible) (No2) | 0.0095785 prot_Q96GR2 [extracellular] + pmet_HMR_0279_REV [cytosol] => AMP [cytosol] + nonadecanoyl-CoA [cytosol] + PPi [cytosol] | several | - | ACSBG1 | -
(reversible) (No3) | 0.0095785 prot_O95573 [extracellular] + pmet_HMR_0279_REV [cytosol] => AMP [cytosol] + nonadecanoyl-CoA [cytosol] + PPi [cytosol] | several | - | ACSL3 | -
(reversible) (No4) | 0.0095785 prot_Q5FVE4 [extracellular] + pmet_HMR_0279_REV [cytosol] => AMP [cytosol] + nonadecanoyl-CoA [cytosol] + PPi [cytosol] | several | - | ACSBG2 | -
(reversible) (No5) | 0.0095785 prot_O14975 [extracellular] + pmet_HMR_0279_REV [cytosol] => AMP [cytosol] + nonadecanoyl-CoA [cytosol] + PPi [cytosol] | several | - | SLC27A2 | -
(reversible) (No6) | 0.0095785 prot_P33121 [extracellular] + pmet_HMR_0279_REV [cytosol] => AMP [cytosol] + nonadecanoyl-CoA [cytosol] + PPi [cytosol] | several | - | ACSL1 | -
(reversible) (No7) | 0.0095785 prot_Q9UKU0 [extracellular] + pmet_HMR_0279_REV [cytosol] => AMP [cytosol] + nonadecanoyl-CoA [cytosol] + PPi [cytosol] | several | - | ACSL6 | -
(reversible) (No8) | 0.0095785 prot_Q9ULC5 [extracellular] + pmet_HMR_0279_REV [cytosol] => AMP [cytosol] + nonadecanoyl-CoA [cytosol] + PPi [cytosol] | several | - | ACSL5 | -
(reversible) (No9) | 0.0095785 prot_A0A087WXM9 [extracellular] + pmet_HMR_0279_REV [cytosol] => AMP [cytosol] + nonadecanoyl-CoA [cytosol] + PPi [cytosol] | several | - | MEIKIN | -
(No2) | 0.00023148 prot_Q96GR2 [extracellular] + pmet_HMR_0279 [cytosol] => ATP [cytosol] + CoA [cytosol] + nonadecylic acid [cytosol] | several | - | ACSBG1 | -
(No3) | 0.00023148 prot_O95573 [extracellular] + pmet_HMR_0279 [cytosol] => ATP [cytosol] + CoA [cytosol] + nonadecylic acid [cytosol] | several | - | ACSL3 | -
(No4) | 0.00023148 prot_Q5FVE4 [extracellular] + pmet_HMR_0279 [cytosol] => ATP [cytosol] + CoA [cytosol] + nonadecylic acid [cytosol] | several | - | ACSBG2 | -
(No5) | 0.00023148 prot_O14975 [extracellular] + pmet_HMR_0279 [cytosol] => ATP [cytosol] + CoA [cytosol] + nonadecylic acid [cytosol] | several | - | SLC27A2 | -
(No6) | 0.00023148 prot_P33121 [extracellular] + pmet_HMR_0279 [cytosol] => ATP [cytosol] + CoA [cytosol] + nonadecylic acid [cytosol] | several | - | ACSL1 | -
(No7) | 0.00023148 prot_Q9UKU0 [extracellular] + pmet_HMR_0279 [cytosol] => ATP [cytosol] + CoA [cytosol] + nonadecylic acid [cytosol] | several | - | ACSL6 | -
(No8) | 0.00023148 prot_Q9ULC5 [extracellular] + pmet_HMR_0279 [cytosol] => ATP [cytosol] + CoA [cytosol] + nonadecylic acid [cytosol] | several | - | ACSL5 | -
(No9) | 0.00023148 prot_A0A087WXM9 [extracellular] + pmet_HMR_0279 [cytosol] => ATP [cytosol] + CoA [cytosol] + nonadecylic acid [cytosol] | several | - | MEIKIN | -
(arm) | AMP + eicosanoyl-CoA + PPi => pmet_HMR_0283 | cytosol | - | ACSL4 or ACSBG1 or ACSL3 or ACSBG2 or SLC27A2 or ACSL1 or ACSL6 or ACSL5 or MEIKIN | -
(No1) | 0.00023148 prot_O60488 [extracellular] + pmet_HMR_0283 [cytosol] => ATP [cytosol] + CoA [cytosol] + eicosanoate [cytosol] | several | - | ACSL4 | -
(reversible) (arm) | ATP + CoA + eicosanoate => pmet_HMR_0283_REV | cytosol | - | ACSL4 or ACSBG1 or ACSL3 or ACSBG2 or SLC27A2 or ACSL1 or ACSL6 or ACSL5 or MEIKIN | -
(reversible) (No1) | 0.0095785 prot_O60488 [extracellular] + pmet_HMR_0283_REV [cytosol] => AMP [cytosol] + eicosanoyl-CoA [cytosol] + PPi [cytosol] | several | - | ACSL4 | -
(reversible) (No2) | 0.0095785 prot_Q96GR2 [extracellular] + pmet_HMR_0283_REV [cytosol] => AMP [cytosol] + eicosanoyl-CoA [cytosol] + PPi [cytosol] | several | - | ACSBG1 | -
(reversible) (No3) | 0.0095785 prot_O95573 [extracellular] + pmet_HMR_0283_REV [cytosol] => AMP [cytosol] + eicosanoyl-CoA [cytosol] + PPi [cytosol] | several | - | ACSL3 | -
(reversible) (No4) | 0.0095785 prot_Q5FVE4 [extracellular] + pmet_HMR_0283_REV [cytosol] => AMP [cytosol] + eicosanoyl-CoA [cytosol] + PPi [cytosol] | several | - | ACSBG2 | -
(reversible) (No5) | 0.0095785 prot_O14975 [extracellular] + pmet_HMR_0283_REV [cytosol] => AMP [cytosol] + eicosanoyl-CoA [cytosol] + PPi [cytosol] | several | - | SLC27A2 | -
(reversible) (No6) | 0.0095785 prot_P33121 [extracellular] + pmet_HMR_0283_REV [cytosol] => AMP [cytosol] + eicosanoyl-CoA [cytosol] + PPi [cytosol] | several | - | ACSL1 | -
(reversible) (No7) | 0.0095785 prot_Q9UKU0 [extracellular] + pmet_HMR_0283_REV [cytosol] => AMP [cytosol] + eicosanoyl-CoA [cytosol] + PPi [cytosol] | several | - | ACSL6 | -
(reversible) (No8) | 0.0095785 prot_Q9ULC5 [extracellular] + pmet_HMR_0283_REV [cytosol] => AMP [cytosol] + eicosanoyl-CoA [cytosol] + PPi [cytosol] | several | - | ACSL5 | -
(reversible) (No9) | 0.0095785 prot_A0A087WXM9 [extracellular] + pmet_HMR_0283_REV [cytosol] => AMP [cytosol] + eicosanoyl-CoA [cytosol] + PPi [cytosol] | several | - | MEIKIN | -
(No2) | 0.00023148 prot_Q96GR2 [extracellular] + pmet_HMR_0283 [cytosol] => ATP [cytosol] + CoA [cytosol] + eicosanoate [cytosol] | several | - | ACSBG1 | -
(No3) | 0.00023148 prot_O95573 [extracellular] + pmet_HMR_0283 [cytosol] => ATP [cytosol] + CoA [cytosol] + eicosanoate [cytosol] | several | - | ACSL3 | -
(No4) | 0.00023148 prot_Q5FVE4 [extracellular] + pmet_HMR_0283 [cytosol] => ATP [cytosol] + CoA [cytosol] + eicosanoate [cytosol] | several | - | ACSBG2 | -
(No5) | 0.00023148 prot_O14975 [extracellular] + pmet_HMR_0283 [cytosol] => ATP [cytosol] + CoA [cytosol] + eicosanoate [cytosol] | several | - | SLC27A2 | -
(No6) | 0.00023148 prot_P33121 [extracellular] + pmet_HMR_0283 [cytosol] => ATP [cytosol] + CoA [cytosol] + eicosanoate [cytosol] | several | - | ACSL1 | -
(No7) | 0.00023148 prot_Q9UKU0 [extracellular] + pmet_HMR_0283 [cytosol] => ATP [cytosol] + CoA [cytosol] + eicosanoate [cytosol] | several | - | ACSL6 | -
(No8) | 0.00023148 prot_Q9ULC5 [extracellular] + pmet_HMR_0283 [cytosol] => ATP [cytosol] + CoA [cytosol] + eicosanoate [cytosol] | several | - | ACSL5 | -
(No9) | 0.00023148 prot_A0A087WXM9 [extracellular] + pmet_HMR_0283 [cytosol] => ATP [cytosol] + CoA [cytosol] + eicosanoate [cytosol] | several | - | MEIKIN | -
(arm) | (13Z)-eicosenoic acid + ATP + CoA => pmet_HMR_0289 | cytosol | - | ACSL4 or ACSBG1 or ACSL3 or ACSBG2 or SLC27A2 or ACSL1 or ACSL6 or ACSL5 or MEIKIN | -
(No1) | 0.0095785 prot_O60488 [extracellular] + pmet_HMR_0289 [cytosol] => (13Z)-eicosenoyl-CoA [cytosol] + AMP [cytosol] + PPi [cytosol] | several | - | ACSL4 | -
(reversible) (arm) | (13Z)-eicosenoyl-CoA + AMP + PPi => pmet_HMR_0289_REV | cytosol | - | ACSL4 or ACSBG1 or ACSL3 or ACSBG2 or SLC27A2 or ACSL1 or ACSL6 or ACSL5 or MEIKIN | -
(reversible) (No1) | 0.00023148 prot_O60488 [extracellular] + pmet_HMR_0289_REV [cytosol] => (13Z)-eicosenoic acid [cytosol] + ATP [cytosol] + CoA [cytosol] | several | - | ACSL4 | -
(reversible) (No2) | 0.00023148 prot_Q96GR2 [extracellular] + pmet_HMR_0289_REV [cytosol] => (13Z)-eicosenoic acid [cytosol] + ATP [cytosol] + CoA [cytosol] | several | - | ACSBG1 | -
(reversible) (No3) | 0.00023148 prot_O95573 [extracellular] + pmet_HMR_0289_REV [cytosol] => (13Z)-eicosenoic acid [cytosol] + ATP [cytosol] + CoA [cytosol] | several | - | ACSL3 | -
(reversible) (No4) | 0.00023148 prot_Q5FVE4 [extracellular] + pmet_HMR_0289_REV [cytosol] => (13Z)-eicosenoic acid [cytosol] + ATP [cytosol] + CoA [cytosol] | several | - | ACSBG2 | -
(reversible) (No5) | 0.00023148 prot_O14975 [extracellular] + pmet_HMR_0289_REV [cytosol] => (13Z)-eicosenoic acid [cytosol] + ATP [cytosol] + CoA [cytosol] | several | - | SLC27A2 | -
(reversible) (No6) | 0.00023148 prot_P33121 [extracellular] + pmet_HMR_0289_REV [cytosol] => (13Z)-eicosenoic acid [cytosol] + ATP [cytosol] + CoA [cytosol] | several | - | ACSL1 | -
(reversible) (No7) | 0.00023148 prot_Q9UKU0 [extracellular] + pmet_HMR_0289_REV [cytosol] => (13Z)-eicosenoic acid [cytosol] + ATP [cytosol] + CoA [cytosol] | several | - | ACSL6 | -
(reversible) (No8) | 0.00023148 prot_Q9ULC5 [extracellular] + pmet_HMR_0289_REV [cytosol] => (13Z)-eicosenoic acid [cytosol] + ATP [cytosol] + CoA [cytosol] | several | - | ACSL5 | -
(reversible) (No9) | 0.00023148 prot_A0A087WXM9 [extracellular] + pmet_HMR_0289_REV [cytosol] => (13Z)-eicosenoic acid [cytosol] + ATP [cytosol] + CoA [cytosol] | several | - | MEIKIN | -
(No2) | 0.0095785 prot_Q96GR2 [extracellular] + pmet_HMR_0289 [cytosol] => (13Z)-eicosenoyl-CoA [cytosol] + AMP [cytosol] + PPi [cytosol] | several | - | ACSBG1 | -
(No3) | 0.0095785 prot_O95573 [extracellular] + pmet_HMR_0289 [cytosol] => (13Z)-eicosenoyl-CoA [cytosol] + AMP [cytosol] + PPi [cytosol] | several | - | ACSL3 | -
(No4) | 0.0095785 prot_Q5FVE4 [extracellular] + pmet_HMR_0289 [cytosol] => (13Z)-eicosenoyl-CoA [cytosol] + AMP [cytosol] + PPi [cytosol] | several | - | ACSBG2 | -
(No5) | 0.0095785 prot_O14975 [extracellular] + pmet_HMR_0289 [cytosol] => (13Z)-eicosenoyl-CoA [cytosol] + AMP [cytosol] + PPi [cytosol] | several | - | SLC27A2 | -
(No6) | 0.0095785 prot_P33121 [extracellular] + pmet_HMR_0289 [cytosol] => (13Z)-eicosenoyl-CoA [cytosol] + AMP [cytosol] + PPi [cytosol] | several | - | ACSL1 | -
(No7) | 0.0095785 prot_Q9UKU0 [extracellular] + pmet_HMR_0289 [cytosol] => (13Z)-eicosenoyl-CoA [cytosol] + AMP [cytosol] + PPi [cytosol] | several | - | ACSL6 | -
(No8) | 0.0095785 prot_Q9ULC5 [extracellular] + pmet_HMR_0289 [cytosol] => (13Z)-eicosenoyl-CoA [cytosol] + AMP [cytosol] + PPi [cytosol] | several | - | ACSL5 | -
(No9) | 0.0095785 prot_A0A087WXM9 [extracellular] + pmet_HMR_0289 [cytosol] => (13Z)-eicosenoyl-CoA [cytosol] + AMP [cytosol] + PPi [cytosol] | several | - | MEIKIN | -
(arm) | (11Z)-eicosenoyl-CoA + AMP + PPi => pmet_HMR_0293 | cytosol | - | ACSL4 or ACSBG1 or ACSL3 or ACSBG2 or SLC27A2 or ACSL1 or ACSL6 or ACSL5 or MEIKIN | -
(No1) | 0.00023148 prot_O60488 [extracellular] + pmet_HMR_0293 [cytosol] => ATP [cytosol] + cis-gondoic acid [cytosol] + CoA [cytosol] | several | - | ACSL4 | -
(reversible) (arm) | ATP + cis-gondoic acid + CoA => pmet_HMR_0293_REV | cytosol | - | ACSL4 or ACSBG1 or ACSL3 or ACSBG2 or SLC27A2 or ACSL1 or ACSL6 or ACSL5 or MEIKIN | -
(reversible) (No1) | 0.0095785 prot_O60488 [extracellular] + pmet_HMR_0293_REV [cytosol] => (11Z)-eicosenoyl-CoA [cytosol] + AMP [cytosol] + PPi [cytosol] | several | - | ACSL4 | -
(reversible) (No2) | 0.0095785 prot_Q96GR2 [extracellular] + pmet_HMR_0293_REV [cytosol] => (11Z)-eicosenoyl-CoA [cytosol] + AMP [cytosol] + PPi [cytosol] | several | - | ACSBG1 | -
(reversible) (No3) | 0.0095785 prot_O95573 [extracellular] + pmet_HMR_0293_REV [cytosol] => (11Z)-eicosenoyl-CoA [cytosol] + AMP [cytosol] + PPi [cytosol] | several | - | ACSL3 | -
(reversible) (No4) | 0.0095785 prot_Q5FVE4 [extracellular] + pmet_HMR_0293_REV [cytosol] => (11Z)-eicosenoyl-CoA [cytosol] + AMP [cytosol] + PPi [cytosol] | several | - | ACSBG2 | -
(reversible) (No5) | 0.0095785 prot_O14975 [extracellular] + pmet_HMR_0293_REV [cytosol] => (11Z)-eicosenoyl-CoA [cytosol] + AMP [cytosol] + PPi [cytosol] | several | - | SLC27A2 | -
(reversible) (No6) | 0.0095785 prot_P33121 [extracellular] + pmet_HMR_0293_REV [cytosol] => (11Z)-eicosenoyl-CoA [cytosol] + AMP [cytosol] + PPi [cytosol] | several | - | ACSL1 | -
(reversible) (No7) | 0.0095785 prot_Q9UKU0 [extracellular] + pmet_HMR_0293_REV [cytosol] => (11Z)-eicosenoyl-CoA [cytosol] + AMP [cytosol] + PPi [cytosol] | several | - | ACSL6 | -
(reversible) (No8) | 0.0095785 prot_Q9ULC5 [extracellular] + pmet_HMR_0293_REV [cytosol] => (11Z)-eicosenoyl-CoA [cytosol] + AMP [cytosol] + PPi [cytosol] | several | - | ACSL5 | -
(reversible) (No9) | 0.0095785 prot_A0A087WXM9 [extracellular] + pmet_HMR_0293_REV [cytosol] => (11Z)-eicosenoyl-CoA [cytosol] + AMP [cytosol] + PPi [cytosol] | several | - | MEIKIN | -
(No2) | 0.00023148 prot_Q96GR2 [extracellular] + pmet_HMR_0293 [cytosol] => ATP [cytosol] + cis-gondoic acid [cytosol] + CoA [cytosol] | several | - | ACSBG1 | -
(No3) | 0.00023148 prot_O95573 [extracellular] + pmet_HMR_0293 [cytosol] => ATP [cytosol] + cis-gondoic acid [cytosol] + CoA [cytosol] | several | - | ACSL3 | -
(No4) | 0.00023148 prot_Q5FVE4 [extracellular] + pmet_HMR_0293 [cytosol] => ATP [cytosol] + cis-gondoic acid [cytosol] + CoA [cytosol] | several | - | ACSBG2 | -
(No5) | 0.00023148 prot_O14975 [extracellular] + pmet_HMR_0293 [cytosol] => ATP [cytosol] + cis-gondoic acid [cytosol] + CoA [cytosol] | several | - | SLC27A2 | -
(No6) | 0.00023148 prot_P33121 [extracellular] + pmet_HMR_0293 [cytosol] => ATP [cytosol] + cis-gondoic acid [cytosol] + CoA [cytosol] | several | - | ACSL1 | -
(No7) | 0.00023148 prot_Q9UKU0 [extracellular] + pmet_HMR_0293 [cytosol] => ATP [cytosol] + cis-gondoic acid [cytosol] + CoA [cytosol] | several | - | ACSL6 | -
(No8) | 0.00023148 prot_Q9ULC5 [extracellular] + pmet_HMR_0293 [cytosol] => ATP [cytosol] + cis-gondoic acid [cytosol] + CoA [cytosol] | several | - | ACSL5 | -
(No9) | 0.00023148 prot_A0A087WXM9 [extracellular] + pmet_HMR_0293 [cytosol] => ATP [cytosol] + cis-gondoic acid [cytosol] + CoA [cytosol] | several | - | MEIKIN | -
(arm) | 9-eicosenoic acid + ATP + CoA => pmet_HMR_0297 | cytosol | - | ACSL4 or ACSBG1 or ACSL3 or ACSBG2 or SLC27A2 or ACSL1 or ACSL6 or ACSL5 or MEIKIN | -
(No1) | 0.0095785 prot_O60488 [extracellular] + pmet_HMR_0297 [cytosol] => 9-eicosenoyl-CoA [cytosol] + AMP [cytosol] + PPi [cytosol] | several | - | ACSL4 | -
(reversible) (arm) | 9-eicosenoyl-CoA + AMP + PPi => pmet_HMR_0297_REV | cytosol | - | ACSL4 or ACSBG1 or ACSL3 or ACSBG2 or SLC27A2 or ACSL1 or ACSL6 or ACSL5 or MEIKIN | -
(reversible) (No1) | 0.00023148 prot_O60488 [extracellular] + pmet_HMR_0297_REV [cytosol] => 9-eicosenoic acid [cytosol] + ATP [cytosol] + CoA [cytosol] | several | - | ACSL4 | -
(reversible) (No2) | 0.00023148 prot_Q96GR2 [extracellular] + pmet_HMR_0297_REV [cytosol] => 9-eicosenoic acid [cytosol] + ATP [cytosol] + CoA [cytosol] | several | - | ACSBG1 | -
(reversible) (No3) | 0.00023148 prot_O95573 [extracellular] + pmet_HMR_0297_REV [cytosol] => 9-eicosenoic acid [cytosol] + ATP [cytosol] + CoA [cytosol] | several | - | ACSL3 | -
(reversible) (No4) | 0.00023148 prot_Q5FVE4 [extracellular] + pmet_HMR_0297_REV [cytosol] => 9-eicosenoic acid [cytosol] + ATP [cytosol] + CoA [cytosol] | several | - | ACSBG2 | -
(reversible) (No5) | 0.00023148 prot_O14975 [extracellular] + pmet_HMR_0297_REV [cytosol] => 9-eicosenoic acid [cytosol] + ATP [cytosol] + CoA [cytosol] | several | - | SLC27A2 | -
(reversible) (No6) | 0.00023148 prot_P33121 [extracellular] + pmet_HMR_0297_REV [cytosol] => 9-eicosenoic acid [cytosol] + ATP [cytosol] + CoA [cytosol] | several | - | ACSL1 | -
(reversible) (No7) | 0.00023148 prot_Q9UKU0 [extracellular] + pmet_HMR_0297_REV [cytosol] => 9-eicosenoic acid [cytosol] + ATP [cytosol] + CoA [cytosol] | several | - | ACSL6 | -
(reversible) (No8) | 0.00023148 prot_Q9ULC5 [extracellular] + pmet_HMR_0297_REV [cytosol] => 9-eicosenoic acid [cytosol] + ATP [cytosol] + CoA [cytosol] | several | - | ACSL5 | -
(reversible) (No9) | 0.00023148 prot_A0A087WXM9 [extracellular] + pmet_HMR_0297_REV [cytosol] => 9-eicosenoic acid [cytosol] + ATP [cytosol] + CoA [cytosol] | several | - | MEIKIN | -
(No2) | 0.0095785 prot_Q96GR2 [extracellular] + pmet_HMR_0297 [cytosol] => 9-eicosenoyl-CoA [cytosol] + AMP [cytosol] + PPi [cytosol] | several | - | ACSBG1 | -
(No3) | 0.0095785 prot_O95573 [extracellular] + pmet_HMR_0297 [cytosol] => 9-eicosenoyl-CoA [cytosol] + AMP [cytosol] + PPi [cytosol] | several | - | ACSL3 | -
(No4) | 0.0095785 prot_Q5FVE4 [extracellular] + pmet_HMR_0297 [cytosol] => 9-eicosenoyl-CoA [cytosol] + AMP [cytosol] + PPi [cytosol] | several | - | ACSBG2 | -
(No5) | 0.0095785 prot_O14975 [extracellular] + pmet_HMR_0297 [cytosol] => 9-eicosenoyl-CoA [cytosol] + AMP [cytosol] + PPi [cytosol] | several | - | SLC27A2 | -
(No6) | 0.0095785 prot_P33121 [extracellular] + pmet_HMR_0297 [cytosol] => 9-eicosenoyl-CoA [cytosol] + AMP [cytosol] + PPi [cytosol] | several | - | ACSL1 | -
(No7) | 0.0095785 prot_Q9UKU0 [extracellular] + pmet_HMR_0297 [cytosol] => 9-eicosenoyl-CoA [cytosol] + AMP [cytosol] + PPi [cytosol] | several | - | ACSL6 | -
(No8) | 0.0095785 prot_Q9ULC5 [extracellular] + pmet_HMR_0297 [cytosol] => 9-eicosenoyl-CoA [cytosol] + AMP [cytosol] + PPi [cytosol] | several | - | ACSL5 | -
(No9) | 0.0095785 prot_A0A087WXM9 [extracellular] + pmet_HMR_0297 [cytosol] => 9-eicosenoyl-CoA [cytosol] + AMP [cytosol] + PPi [cytosol] | several | - | MEIKIN | -
(arm) | (8Z,11Z)-eicosadienoyl-CoA + AMP + PPi => pmet_HMR_0301 | cytosol | - | ACSL4 or ACSBG1 or ACSL3 or ACSBG2 or SLC27A2 or ACSL1 or ACSL6 or ACSL5 or MEIKIN | -
(No1) | 0.00023148 prot_O60488 [extracellular] + pmet_HMR_0301 [cytosol] => 8,11-eicosadienoic acid [cytosol] + ATP [cytosol] + CoA [cytosol] | several | - | ACSL4 | -
(reversible) (arm) | 8,11-eicosadienoic acid + ATP + CoA => pmet_HMR_0301_REV | cytosol | - | ACSL4 or ACSBG1 or ACSL3 or ACSBG2 or SLC27A2 or ACSL1 or ACSL6 or ACSL5 or MEIKIN | -
(reversible) (No1) | 0.0095785 prot_O60488 [extracellular] + pmet_HMR_0301_REV [cytosol] => (8Z,11Z)-eicosadienoyl-CoA [cytosol] + AMP [cytosol] + PPi [cytosol] | several | - | ACSL4 | -
(reversible) (No2) | 0.0095785 prot_Q96GR2 [extracellular] + pmet_HMR_0301_REV [cytosol] => (8Z,11Z)-eicosadienoyl-CoA [cytosol] + AMP [cytosol] + PPi [cytosol] | several | - | ACSBG1 | -
(reversible) (No3) | 0.0095785 prot_O95573 [extracellular] + pmet_HMR_0301_REV [cytosol] => (8Z,11Z)-eicosadienoyl-CoA [cytosol] + AMP [cytosol] + PPi [cytosol] | several | - | ACSL3 | -
(reversible) (No4) | 0.0095785 prot_Q5FVE4 [extracellular] + pmet_HMR_0301_REV [cytosol] => (8Z,11Z)-eicosadienoyl-CoA [cytosol] + AMP [cytosol] + PPi [cytosol] | several | - | ACSBG2 | -
(reversible) (No5) | 0.0095785 prot_O14975 [extracellular] + pmet_HMR_0301_REV [cytosol] => (8Z,11Z)-eicosadienoyl-CoA [cytosol] + AMP [cytosol] + PPi [cytosol] | several | - | SLC27A2 | -
(reversible) (No6) | 0.0095785 prot_P33121 [extracellular] + pmet_HMR_0301_REV [cytosol] => (8Z,11Z)-eicosadienoyl-CoA [cytosol] + AMP [cytosol] + PPi [cytosol] | several | - | ACSL1 | -
(reversible) (No7) | 0.0095785 prot_Q9UKU0 [extracellular] + pmet_HMR_0301_REV [cytosol] => (8Z,11Z)-eicosadienoyl-CoA [cytosol] + AMP [cytosol] + PPi [cytosol] | several | - | ACSL6 | -
(reversible) (No8) | 0.0095785 prot_Q9ULC5 [extracellular] + pmet_HMR_0301_REV [cytosol] => (8Z,11Z)-eicosadienoyl-CoA [cytosol] + AMP [cytosol] + PPi [cytosol] | several | - | ACSL5 | -
(reversible) (No9) | 0.0095785 prot_A0A087WXM9 [extracellular] + pmet_HMR_0301_REV [cytosol] => (8Z,11Z)-eicosadienoyl-CoA [cytosol] + AMP [cytosol] + PPi [cytosol] | several | - | MEIKIN | -
(No2) | 0.00023148 prot_Q96GR2 [extracellular] + pmet_HMR_0301 [cytosol] => 8,11-eicosadienoic acid [cytosol] + ATP [cytosol] + CoA [cytosol] | several | - | ACSBG1 | -
(No3) | 0.00023148 prot_O95573 [extracellular] + pmet_HMR_0301 [cytosol] => 8,11-eicosadienoic acid [cytosol] + ATP [cytosol] + CoA [cytosol] | several | - | ACSL3 | -
(No4) | 0.00023148 prot_Q5FVE4 [extracellular] + pmet_HMR_0301 [cytosol] => 8,11-eicosadienoic acid [cytosol] + ATP [cytosol] + CoA [cytosol] | several | - | ACSBG2 | -
(No5) | 0.00023148 prot_O14975 [extracellular] + pmet_HMR_0301 [cytosol] => 8,11-eicosadienoic acid [cytosol] + ATP [cytosol] + CoA [cytosol] | several | - | SLC27A2 | -
(No6) | 0.00023148 prot_P33121 [extracellular] + pmet_HMR_0301 [cytosol] => 8,11-eicosadienoic acid [cytosol] + ATP [cytosol] + CoA [cytosol] | several | - | ACSL1 | -
(No7) | 0.00023148 prot_Q9UKU0 [extracellular] + pmet_HMR_0301 [cytosol] => 8,11-eicosadienoic acid [cytosol] + ATP [cytosol] + CoA [cytosol] | several | - | ACSL6 | -
(No8) | 0.00023148 prot_Q9ULC5 [extracellular] + pmet_HMR_0301 [cytosol] => 8,11-eicosadienoic acid [cytosol] + ATP [cytosol] + CoA [cytosol] | several | - | ACSL5 | -
(No9) | 0.00023148 prot_A0A087WXM9 [extracellular] + pmet_HMR_0301 [cytosol] => 8,11-eicosadienoic acid [cytosol] + ATP [cytosol] + CoA [cytosol] | several | - | MEIKIN | -
(arm) | (5Z,8Z,11Z)-eicosatrienoyl-CoA + AMP + H+ + PPi => pmet_HMR_0305 | cytosol | - | ACSL4 or ACSBG1 or ACSL3 or ACSBG2 or SLC27A2 or ACSL1 or ACSL6 or ACSL5 or MEIKIN | -
(No1) | 0.00023148 prot_O60488 [extracellular] + pmet_HMR_0305 [cytosol] => ATP [cytosol] + CoA [cytosol] + mead acid [cytosol] | several | - | ACSL4 | -
(reversible) (arm) | ATP + CoA + mead acid => pmet_HMR_0305_REV | cytosol | - | ACSL4 or ACSBG1 or ACSL3 or ACSBG2 or SLC27A2 or ACSL1 or ACSL6 or ACSL5 or MEIKIN | -
(reversible) (No1) | 0.0095785 prot_O60488 [extracellular] + pmet_HMR_0305_REV [cytosol] => (5Z,8Z,11Z)-eicosatrienoyl-CoA [cytosol] + AMP [cytosol] + H+ [cytosol] + PPi [cytosol] | several | - | ACSL4 | -
(reversible) (No2) | 0.0095785 prot_Q96GR2 [extracellular] + pmet_HMR_0305_REV [cytosol] => (5Z,8Z,11Z)-eicosatrienoyl-CoA [cytosol] + AMP [cytosol] + H+ [cytosol] + PPi [cytosol] | several | - | ACSBG1 | -
(reversible) (No3) | 0.0095785 prot_O95573 [extracellular] + pmet_HMR_0305_REV [cytosol] => (5Z,8Z,11Z)-eicosatrienoyl-CoA [cytosol] + AMP [cytosol] + H+ [cytosol] + PPi [cytosol] | several | - | ACSL3 | -
(reversible) (No4) | 0.0095785 prot_Q5FVE4 [extracellular] + pmet_HMR_0305_REV [cytosol] => (5Z,8Z,11Z)-eicosatrienoyl-CoA [cytosol] + AMP [cytosol] + H+ [cytosol] + PPi [cytosol] | several | - | ACSBG2 | -
(reversible) (No5) | 0.0095785 prot_O14975 [extracellular] + pmet_HMR_0305_REV [cytosol] => (5Z,8Z,11Z)-eicosatrienoyl-CoA [cytosol] + AMP [cytosol] + H+ [cytosol] + PPi [cytosol] | several | - | SLC27A2 | -
(reversible) (No6) | 0.0095785 prot_P33121 [extracellular] + pmet_HMR_0305_REV [cytosol] => (5Z,8Z,11Z)-eicosatrienoyl-CoA [cytosol] + AMP [cytosol] + H+ [cytosol] + PPi [cytosol] | several | - | ACSL1 | -
(reversible) (No7) | 0.0095785 prot_Q9UKU0 [extracellular] + pmet_HMR_0305_REV [cytosol] => (5Z,8Z,11Z)-eicosatrienoyl-CoA [cytosol] + AMP [cytosol] + H+ [cytosol] + PPi [cytosol] | several | - | ACSL6 | -
(reversible) (No8) | 0.0095785 prot_Q9ULC5 [extracellular] + pmet_HMR_0305_REV [cytosol] => (5Z,8Z,11Z)-eicosatrienoyl-CoA [cytosol] + AMP [cytosol] + H+ [cytosol] + PPi [cytosol] | several | - | ACSL5 | -
(reversible) (No9) | 0.0095785 prot_A0A087WXM9 [extracellular] + pmet_HMR_0305_REV [cytosol] => (5Z,8Z,11Z)-eicosatrienoyl-CoA [cytosol] + AMP [cytosol] + H+ [cytosol] + PPi [cytosol] | several | - | MEIKIN | -
(No2) | 0.00023148 prot_Q96GR2 [extracellular] + pmet_HMR_0305 [cytosol] => ATP [cytosol] + CoA [cytosol] + mead acid [cytosol] | several | - | ACSBG1 | -
(No3) | 0.00023148 prot_O95573 [extracellular] + pmet_HMR_0305 [cytosol] => ATP [cytosol] + CoA [cytosol] + mead acid [cytosol] | several | - | ACSL3 | -
(No4) | 0.00023148 prot_Q5FVE4 [extracellular] + pmet_HMR_0305 [cytosol] => ATP [cytosol] + CoA [cytosol] + mead acid [cytosol] | several | - | ACSBG2 | -
(No5) | 0.00023148 prot_O14975 [extracellular] + pmet_HMR_0305 [cytosol] => ATP [cytosol] + CoA [cytosol] + mead acid [cytosol] | several | - | SLC27A2 | -
(No6) | 0.00023148 prot_P33121 [extracellular] + pmet_HMR_0305 [cytosol] => ATP [cytosol] + CoA [cytosol] + mead acid [cytosol] | several | - | ACSL1 | -
(No7) | 0.00023148 prot_Q9UKU0 [extracellular] + pmet_HMR_0305 [cytosol] => ATP [cytosol] + CoA [cytosol] + mead acid [cytosol] | several | - | ACSL6 | -
(No8) | 0.00023148 prot_Q9ULC5 [extracellular] + pmet_HMR_0305 [cytosol] => ATP [cytosol] + CoA [cytosol] + mead acid [cytosol] | several | - | ACSL5 | -
(No9) | 0.00023148 prot_A0A087WXM9 [extracellular] + pmet_HMR_0305 [cytosol] => ATP [cytosol] + CoA [cytosol] + mead acid [cytosol] | several | - | MEIKIN | -
(arm) | AMP + heneicosanoyl-CoA + PPi => pmet_HMR_0309 | cytosol | - | ACSL4 or ACSBG1 or ACSL3 or ACSBG2 or SLC27A2 or ACSL1 or ACSL6 or ACSL5 or MEIKIN | -
(No1) | 0.00023148 prot_O60488 [extracellular] + pmet_HMR_0309 [cytosol] => ATP [cytosol] + CoA [cytosol] + henicosanoic acid [cytosol] | several | - | ACSL4 | -
(reversible) (arm) | ATP + CoA + henicosanoic acid => pmet_HMR_0309_REV | cytosol | - | ACSL4 or ACSBG1 or ACSL3 or ACSBG2 or SLC27A2 or ACSL1 or ACSL6 or ACSL5 or MEIKIN | -
(reversible) (No1) | 0.0095785 prot_O60488 [extracellular] + pmet_HMR_0309_REV [cytosol] => AMP [cytosol] + heneicosanoyl-CoA [cytosol] + PPi [cytosol] | several | - | ACSL4 | -
(reversible) (No2) | 0.0095785 prot_Q96GR2 [extracellular] + pmet_HMR_0309_REV [cytosol] => AMP [cytosol] + heneicosanoyl-CoA [cytosol] + PPi [cytosol] | several | - | ACSBG1 | -
(reversible) (No3) | 0.0095785 prot_O95573 [extracellular] + pmet_HMR_0309_REV [cytosol] => AMP [cytosol] + heneicosanoyl-CoA [cytosol] + PPi [cytosol] | several | - | ACSL3 | -
(reversible) (No4) | 0.0095785 prot_Q5FVE4 [extracellular] + pmet_HMR_0309_REV [cytosol] => AMP [cytosol] + heneicosanoyl-CoA [cytosol] + PPi [cytosol] | several | - | ACSBG2 | -
(reversible) (No5) | 0.0095785 prot_O14975 [extracellular] + pmet_HMR_0309_REV [cytosol] => AMP [cytosol] + heneicosanoyl-CoA [cytosol] + PPi [cytosol] | several | - | SLC27A2 | -
(reversible) (No6) | 0.0095785 prot_P33121 [extracellular] + pmet_HMR_0309_REV [cytosol] => AMP [cytosol] + heneicosanoyl-CoA [cytosol] + PPi [cytosol] | several | - | ACSL1 | -
(reversible) (No7) | 0.0095785 prot_Q9UKU0 [extracellular] + pmet_HMR_0309_REV [cytosol] => AMP [cytosol] + heneicosanoyl-CoA [cytosol] + PPi [cytosol] | several | - | ACSL6 | -
(reversible) (No8) | 0.0095785 prot_Q9ULC5 [extracellular] + pmet_HMR_0309_REV [cytosol] => AMP [cytosol] + heneicosanoyl-CoA [cytosol] + PPi [cytosol] | several | - | ACSL5 | -
(reversible) (No9) | 0.0095785 prot_A0A087WXM9 [extracellular] + pmet_HMR_0309_REV [cytosol] => AMP [cytosol] + heneicosanoyl-CoA [cytosol] + PPi [cytosol] | several | - | MEIKIN | -

Subsystem: Fatty acid activation (cytosolic)